One subsystem of EMBL GEMs Methylobacterium populi BJ001, a genome-scale metabolic model of Methylobacterium populi BJ001: 20 reactions and 28 genes.
The model file names no subsystems; reactions are grouped by the subsystem or pathway that their identifiers have in BiGG, VMH, KEGG or MetaCyc, so a group may be only a fragment of its pathway.

- 2 H+ [cytosol] + 0.5 O2 [cytosol] + Ubiquinol-8 [cytosol] => H2O [cytosol] + Ubiquinone-8 [cytosol] + 2 H+ [extracellular space]. Cytochrome oxidase bd (ubiquinol-8: 2 protons), encoded by MPOP_RS06525 and cydB.
- 2 H+ [cytosol] + 0.5 O2 [cytosol] + Ubiquinol-8 [cytosol] => H2O [cytosol] + Ubiquinone-8 [cytosol] + 2 H+ [periplasm]. Cytochrome oxidase bd (ubiquinol-8: 2 protons) (periplasm), encoded by (MPOP_RS06525 and cydB) or (MPOP_RS09645 and cydB).
- 2.5 H+ [cytosol] + 0.5 O2 [cytosol] + Ubiquinol-8 [cytosol] => H2O [cytosol] + Ubiquinone-8 [cytosol] + 2.5 H+ [extracellular space]. Cytochrome oxidase bo3 (ubiquinol-8: 2.5 protons), encoded by cyoD and WP_012456546.1 and cyoB and WP_012456548.1.
- 4 H+ [cytosol] + 0.5 O2 [cytosol] + Ubiquinol-8 [cytosol] => H2O [cytosol] + Ubiquinone-8 [cytosol] + 4 H+ [periplasm]. Cytochrome oxidase bo3 (ubiquinol-8: 4 protons) (periplasm), encoded by cyoD and WP_012456546.1 and cyoB and WP_012456548.1.
- Glycerol 3-phosphate + Ubiquinone-8 => Dihydroxyacetone phosphate + Ubiquinol-8 in the cytosol. Glycerol-3-phosphate dehydrogenase (ubiquinone-8), encoded by glpD.
- Ubiquinone-8 [cytosol] + D-Glucose [periplasm] + H2O [periplasm] => Ubiquinol-8 [cytosol] + D-Gluconate [periplasm] + H+ [periplasm]. Glucose dehydrogenase (ubiquinone-8 as acceptor) (periplasm), encoded by MPOP_RS24515.
- H+ + Nicotinamide adenine dinucleotide - reduced + Ubiquinone-8 => Nicotinamide adenine dinucleotide + Ubiquinol-8 in the cytosol. NADH dehydrogenase (ubiquinone-8 ), encoded by MPOP_RS12715 or MPOP_RS13755.
- H+ + Nicotinamide adenine dinucleotide phosphate - reduced + Ubiquinone-8 => Nicotinamide adenine dinucleotide phosphate + Ubiquinol-8 in the cytosol. NADPH Quinone Reductase (Ubiquinone-8), encoded by MPOP_RS21620.
- Nicotinamide adenine dinucleotide + Nicotinamide adenine dinucleotide phosphate - reduced => Nicotinamide adenine dinucleotide - reduced + Nicotinamide adenine dinucleotide phosphate in the cytosol. NAD transhydrogenase (EC 1.6.1.3), encoded by MPOP_RS05330 or (MPOP_RS14350 and MPOP_RS14360).
- H2O + Pyruvate + Ubiquinone-8 => Acetate + CO2 + Ubiquinol-8 in the cytosol. Pyruvate oxidase, encoded by poxB.
- H+ + Nicotinamide adenine dinucleotide phosphate - reduced + Ubiquinone => Nicotinamide adenine dinucleotide phosphate + Ubiquinol in the cytosol. QRr, encoded by MPOP_RS08485.
- 2-Demethylmenaquinol 8 [cytosol] + Tetrathionate [periplasm] => 2-Demethylmenaquinone 8 [cytosol] + 2 H+ [periplasm] + 2 Thiosulfate [periplasm]. Tetrathionate Dehydrogenase Demethylmenaquinol 8 periplasm, no gene assigned.
- Nicotinamide adenine dinucleotide - reduced [cytosol] + Nicotinamide adenine dinucleotide phosphate [cytosol] + 2 H+ [extracellular space] => 2 H+ [cytosol] + Nicotinamide adenine dinucleotide [cytosol] + Nicotinamide adenine dinucleotide phosphate - reduced [cytosol]. NAD(P) transhydrogenase (EC 1.6.1.1), encoded by MPOP_RS14350 and MPOP_RS14360.
- Nicotinamide adenine dinucleotide - reduced [cytosol] + Nicotinamide adenine dinucleotide phosphate [cytosol] + 2 H+ [periplasm] => 2 H+ [cytosol] + Nicotinamide adenine dinucleotide [cytosol] + Nicotinamide adenine dinucleotide phosphate - reduced [cytosol]. NAD(P) transhydrogenase (periplasm) (EC 1.6.1.1), encoded by MPOP_RS14350 and MPOP_RS14360.
- H+ + Nicotinamide adenine dinucleotide phosphate - reduced + Oxidized thioredoxin => Nicotinamide adenine dinucleotide phosphate + Reduced thioredoxin in the cytosol. Thioredoxin reductase (NADPH) (EC 1.8.1.9), encoded by MPOP_RS00065 or trxB or MPOP_RS08690 or WP_012455581.1 or MPOP_RS22390 or (trxB and WP_012455581.1) or (trxB and trxA).
- 2 H+ [cytosol] + 2 Ferricytochrome c [cytosol] + Ubiquinol [cytosol] => 2 H+ [extracellular space] + 2 Ferrocytochrome c C42H53FeN8O6S2 [cytosol] + Ubiquinone [cytosol]. CYO1a, no gene assigned.
- 0.5 O2 + 2 Ferrocytochrome c C42H53FeN8O6S2 => H2O + 2 Ferricytochrome c in the cytosol. CYO1b, encoded by MPOP_RS17180 and MPOP_RS17185 and ctaD and coxB.
- 2 H+ [cytosol] + Menaquinol 8 [cytosol] + 0.5 O2 [cytosol] => H2O [cytosol] + Menaquinone 8 [cytosol] + 2 H+ [periplasm]. Cytochrome oxidase bd (menaquinol-8: 2 protons) (periplasm), encoded by MPOP_RS06525 and cydB.
- H+ + Menaquinone 8 + Nicotinamide adenine dinucleotide - reduced => Menaquinol 8 + Nicotinamide adenine dinucleotide in the cytosol. NADH dehydrogenase (menaquinone-8 & 0 protons), encoded by wrbA.
- H+ + Menaquinone 8 + Nicotinamide adenine dinucleotide phosphate - reduced => Menaquinol 8 + Nicotinamide adenine dinucleotide phosphate in the cytosol. NADPH Quinone Reductase (Menaquinone-8), encoded by wrbA.

Subsystem: Oxidative Phosphorylation